One subsystem of Path2Models BMID000000141260, a genome-scale metabolic model of Methylocella silvestris (strain BL2 / DSM 15510 / NCIMB 13906): 2 reactions and 2 genes.
The model assigns no subsystems; reactions are grouped by the KEGG pathway of their KEGG reaction, so a group may be only a fragment of its pathway. Arrows are two-way because the pipeline did not curate directions.

1. Penicillin hydrolase, EC 3.5.2.6
   H2O + penicillin <=> penicilloic acid  (intracellular)
   Genes: Msil_0088

2. Penicillin amidohydrolase, EC 3.5.1.11
   H2O + penicillin <=> 6-aminopenicillanic acid zwitterion + fatty acid anion  (intracellular)
   Genes: MetaCyc_GCND_3611_MONOMER

Genes: Msil_0088, MetaCyc_GCND_3611_MONOMER

Subsystem: Penicillin and cephalosporin biosynthesis